A KEGG organism pathway
Organism: Bifidobacterium animalis subsp. lactis B420 (Prokaryotes > Bacteria > Actinomycetota > Bifidobacterium)
Derived from the reference map by orthology, which does not show that the pathway is active here.

## Reactions
  Propanoyl-CoA => (S)-Methylmalonyl-CoA. ATP + Propanoyl-CoA + HCO3- <=> ADP + Orthophosphate + (S)-Methylmalonyl-CoA (R01859, EC 6.4.1.3). Catalysed by propionyl-CoA carboxylase beta subunit: W7Y_0317; acetyl-CoA/propionyl-CoA/long-chain acyl-CoA carboxylase, biotin carboxylase, biotin carboxyl carrier protein: W7Y_0139, W7Y_0316.
  Propanoyl phosphate <=> Propanoyl-CoA. Propanoyl-CoA + Orthophosphate <=> Propanoyl phosphate + CoA (R00921, EC 2.3.1.8). Catalysed by phosphate acetyltransferase: W7Y_0973.
  2-Oxobutanoate <=> Propanoyl-CoA. 2-Oxobutanoate + CoA <=> Propanoyl-CoA + Formate (R06987, EC 2.3.1.54). Catalysed by formate C-acetyltransferase: W7Y_1084.
  Enzyme N6-(dihydrolipoyl)lysine => Enzyme N6-(lipoyl)lysine. Enzyme N6-(dihydrolipoyl)lysine + NAD+ <=> Enzyme N6-(lipoyl)lysine + NADH + H+ (R07618, EC 1.8.1.4). Catalysed by dihydrolipoyl dehydrogenase: W7Y_0704.
  Propanoate <=> Propanoyl phosphate. ATP + Propanoate <=> ADP + Propanoyl phosphate (R01353, EC 2.7.2.1). Catalysed by acetate kinase: W7Y_0974.
  Acetyl-CoA => Malonyl-CoA. ATP + Acetyl-CoA + HCO3- <=> ADP + Orthophosphate + Malonyl-CoA (R00742, EC 6.4.1.2). Catalysed by acetyl-CoA/propionyl-CoA/long-chain acyl-CoA carboxylase, biotin carboxylase, biotin carboxyl carrier protein: W7Y_0139, W7Y_0316.
  Succinate <=> Succinyl-CoA. ATP + Succinate + CoA <=> ADP + Orthophosphate + Succinyl-CoA (R00405, EC 6.2.1.5). Catalysed by succinyl-CoA synthetase alpha subunit: W7Y_0818; succinyl-CoA synthetase beta subunit: W7Y_0819.
  2-Hydroxybutanoic acid <=> 2-Oxobutanoate. 2-Hydroxybutanoic acid + NAD+ <=> 2-Oxobutanoate + NADH + H+ (R01000, EC 1.1.1.27). Catalysed by L-lactate dehydrogenase: W7Y_0322, W7Y_1218.

The pathway described above: Propanoate metabolism - Bifidobacterium animalis subsp. lactis B420
KEGG pathway blw00640
Class: Metabolism > Carbohydrate metabolism
